Fatty acid metabolism - Lactococcus lactis subsp. lactis KLDS 4.0325
KEGG pathway lld01212
Organism: Lactococcus lactis subsp. lactis KLDS 4.0325 (Prokaryotes > Bacteria > Bacilli > Lactococcus)
Genes are placed on KEGG's reference pathway by orthology. The organism may not use every step.
Class: Pathway map

Fatty acid biosynthesis, elongation (module M00083, complete in this genome)
(1) Acetyl-[acyl-carrier protein] + Malonyl-[acyl-carrier protein] => Acetoacetyl-[acp]. Acetyl-[acyl-carrier protein] + Malonyl-[acyl-carrier protein] <=> Acetoacetyl-[acp] + CO2 + Acyl-carrier protein (R04355, EC 2.3.1.179). Catalysed by 3-oxoacyl-[acyl-carrier-protein] synthase II: fabF (P620_04250), P620_06385.
(2) Acetoacetyl-[acp] => (3R)-3-Hydroxybutanoyl-[acyl-carrier protein]. (3R)-3-Hydroxybutanoyl-[acyl-carrier protein] + NADP+ <=> Acetoacetyl-[acp] + NADPH + H+ (R04533, EC 1.1.1.100). Catalysed by 3-oxoacyl-[acyl-carrier protein] reductase: fabG (P620_04245), P620_04345, P620_10100.
(3) (3R)-3-Hydroxybutanoyl-[acyl-carrier protein] => But-2-enoyl-[acyl-carrier protein]. (3R)-3-Hydroxybutanoyl-[acyl-carrier protein] <=> But-2-enoyl-[acyl-carrier protein] + H2O (R04428, EC 4.2.1.59). Catalysed by 3-hydroxyacyl-[acyl-carrier-protein] dehydratase: fabZ (P620_03240), fabZ (P620_04260).
(4) But-2-enoyl-[acyl-carrier protein] => Butyryl-[acp]. Butyryl-[acp] + NAD+ <=> But-2-enoyl-[acyl-carrier protein] + NADH + H+ (R04429, EC 1.3.1.9). Catalysed by enoyl-[acyl-carrier protein] reductase I: P620_03245; enoyl-[acyl-carrier protein] reductase II: P620_10105. Alternatively: Butyryl-[acp] + NADP+ <=> But-2-enoyl-[acyl-carrier protein] + NADPH + H+ (R04430, EC 1.3.1.10). Catalysed by enoyl-[acyl-carrier protein] reductase I: P620_03245.
(5) Butyryl-[acp] + Malonyl-[acyl-carrier protein] => 3-Oxohexanoyl-[acp]. Butyryl-[acp] + Malonyl-[acyl-carrier protein] <=> 3-Oxohexanoyl-[acp] + CO2 + Acyl-carrier protein (R04952, EC 2.3.1.179). Catalysed by 3-oxoacyl-[acyl-carrier-protein] synthase II: fabF, P620_06385.
(6) 3-Oxohexanoyl-[acp] => (3R)-3-Hydroxyhexanoyl-[acyl-carrier protein]. (3R)-3-Hydroxyhexanoyl-[acyl-carrier protein] + NADP+ <=> 3-Oxohexanoyl-[acp] + NADPH + H+ (R04953, EC 1.1.1.100). Catalysed by 3-oxoacyl-[acyl-carrier protein] reductase: fabG, P620_04345, P620_10100.
(7) (3R)-3-Hydroxyhexanoyl-[acyl-carrier protein] => trans-Hex-2-enoyl-[acp]. (3R)-3-Hydroxyhexanoyl-[acyl-carrier protein] <=> trans-Hex-2-enoyl-[acp] + H2O (R04954, EC 4.2.1.59). Catalysed by 3-hydroxyacyl-[acyl-carrier-protein] dehydratase: fabZ.
(8) trans-Hex-2-enoyl-[acp] => Hexanoyl-[acp]. Hexanoyl-[acp] + NAD+ <=> trans-Hex-2-enoyl-[acp] + NADH + H+ (R04955, EC 1.3.1.9). Catalysed by enoyl-[acyl-carrier protein] reductase I: P620_03245; enoyl-[acyl-carrier protein] reductase II: P620_10105. Alternatively: Hexanoyl-[acp] + NADP+ <=> trans-Hex-2-enoyl-[acp] + NADPH + H+ (R04956, EC 1.3.1.10). Catalysed by enoyl-[acyl-carrier protein] reductase I: P620_03245.
(9) Hexanoyl-[acp] + Malonyl-[acyl-carrier protein] => 3-Oxooctanoyl-[acp]. Hexanoyl-[acp] + Malonyl-[acyl-carrier protein] <=> 3-Oxooctanoyl-[acp] + CO2 + Acyl-carrier protein (R04957, EC 2.3.1.179). Catalysed by 3-oxoacyl-[acyl-carrier-protein] synthase II: fabF, P620_06385.
(10) 3-Oxooctanoyl-[acp] => (3R)-3-Hydroxyoctanoyl-[acyl-carrier protein]. (3R)-3-Hydroxyoctanoyl-[acyl-carrier protein] + NADP+ <=> 3-Oxooctanoyl-[acp] + NADPH + H+ (R04536, EC 1.1.1.100). Catalysed by 3-oxoacyl-[acyl-carrier protein] reductase: fabG, P620_04345, P620_10100.
(11) (3R)-3-Hydroxyoctanoyl-[acyl-carrier protein] => trans-Oct-2-enoyl-[acp]. (3R)-3-Hydroxyoctanoyl-[acyl-carrier protein] <=> trans-Oct-2-enoyl-[acp] + H2O (R04537, EC 4.2.1.59). Catalysed by 3-hydroxyacyl-[acyl-carrier-protein] dehydratase: fabZ.
(12) trans-Oct-2-enoyl-[acp] => Octanoyl-[acp]. Octanoyl-[acp] + NAD+ <=> trans-Oct-2-enoyl-[acp] + NADH + H+ (R04958, EC 1.3.1.9). Catalysed by enoyl-[acyl-carrier protein] reductase I: P620_03245; enoyl-[acyl-carrier protein] reductase II: P620_10105. Alternatively: Octanoyl-[acp] + NADP+ <=> trans-Oct-2-enoyl-[acp] + NADPH + H+ (R04959, EC 1.3.1.10). Catalysed by enoyl-[acyl-carrier protein] reductase I: P620_03245.
(13) Octanoyl-[acp] + Malonyl-[acyl-carrier protein] => 3-Oxodecanoyl-[acp]. Octanoyl-[acp] + Malonyl-[acyl-carrier protein] <=> 3-Oxodecanoyl-[acp] + CO2 + Acyl-carrier protein (R04960, EC 2.3.1.179). Catalysed by 3-oxoacyl-[acyl-carrier-protein] synthase II: fabF, P620_06385.
(14) 3-Oxodecanoyl-[acp] => (3R)-3-Hydroxydecanoyl-[acyl-carrier protein]. (3R)-3-Hydroxydecanoyl-[acyl-carrier protein] + NADP+ <=> 3-Oxodecanoyl-[acp] + NADPH (R04534, EC 1.1.1.100). Catalysed by 3-oxoacyl-[acyl-carrier protein] reductase: fabG, P620_04345, P620_10100.
(15) (3R)-3-Hydroxydecanoyl-[acyl-carrier protein] => trans-Dec-2-enoyl-[acp]. (3R)-3-Hydroxydecanoyl-[acyl-carrier protein] <=> trans-Dec-2-enoyl-[acp] + H2O (R04535, EC 4.2.1.59). Catalysed by 3-hydroxyacyl-[acyl-carrier-protein] dehydratase: fabZ.
(16) trans-Dec-2-enoyl-[acp] => Decanoyl-[acp]. Decanoyl-[acp] + NAD+ <=> trans-Dec-2-enoyl-[acp] + NADH + H+ (R04961, EC 1.3.1.9). Catalysed by enoyl-[acyl-carrier protein] reductase I: P620_03245; enoyl-[acyl-carrier protein] reductase II: P620_10105. Alternatively: Decanoyl-[acp] + NADP+ <=> trans-Dec-2-enoyl-[acp] + NADPH + H+ (R04962, EC 1.3.1.10). Catalysed by enoyl-[acyl-carrier protein] reductase I: P620_03245.
(17) Decanoyl-[acp] + Malonyl-[acyl-carrier protein] => 3-Oxododecanoyl-[acp]. Decanoyl-[acp] + Malonyl-[acyl-carrier protein] <=> 3-Oxododecanoyl-[acp] + CO2 + Acyl-carrier protein (R04963, EC 2.3.1.179). Catalysed by 3-oxoacyl-[acyl-carrier-protein] synthase II: fabF, P620_06385.
(18) 3-Oxododecanoyl-[acp] => (3R)-3-Hydroxydodecanoyl-[acyl-carrier protein]. (3R)-3-Hydroxydodecanoyl-[acyl-carrier protein] + NADP+ <=> 3-Oxododecanoyl-[acp] + NADPH + H+ (R04964, EC 1.1.1.100). Catalysed by 3-oxoacyl-[acyl-carrier protein] reductase: fabG, P620_04345, P620_10100.
(19) (3R)-3-Hydroxydodecanoyl-[acyl-carrier protein] => trans-Dodec-2-enoyl-[acp]. (3R)-3-Hydroxydodecanoyl-[acyl-carrier protein] <=> trans-Dodec-2-enoyl-[acp] + H2O (R04965, EC 4.2.1.59). Catalysed by 3-hydroxyacyl-[acyl-carrier-protein] dehydratase: fabZ.
(20) trans-Dodec-2-enoyl-[acp] => Dodecanoyl-[acyl-carrier protein]. Dodecanoyl-[acyl-carrier protein] + NAD+ <=> trans-Dodec-2-enoyl-[acp] + NADH + H+ (R04724, EC 1.3.1.9). Catalysed by enoyl-[acyl-carrier protein] reductase I: P620_03245; enoyl-[acyl-carrier protein] reductase II: P620_10105. Alternatively: Dodecanoyl-[acyl-carrier protein] + NADP+ <=> trans-Dodec-2-enoyl-[acp] + NADPH + H+ (R04725, EC 1.3.1.10). Catalysed by enoyl-[acyl-carrier protein] reductase I: P620_03245.
(21) Dodecanoyl-[acyl-carrier protein] + Malonyl-[acyl-carrier protein] => 3-Oxotetradecanoyl-[acp]. Dodecanoyl-[acyl-carrier protein] + Malonyl-[acyl-carrier protein] <=> 3-Oxotetradecanoyl-[acp] + CO2 + Acyl-carrier protein (R04726, EC 2.3.1.179). Catalysed by 3-oxoacyl-[acyl-carrier-protein] synthase II: fabF, P620_06385.
(22) 3-Oxotetradecanoyl-[acp] => (3R)-3-Hydroxytetradecanoyl-[acyl-carrier protein]. (3R)-3-Hydroxytetradecanoyl-[acyl-carrier protein] + NADP+ <=> 3-Oxotetradecanoyl-[acp] + NADPH + H+ (R04566, EC 1.1.1.100). Catalysed by 3-oxoacyl-[acyl-carrier protein] reductase: fabG, P620_04345, P620_10100.
(23) (3R)-3-Hydroxytetradecanoyl-[acyl-carrier protein] => trans-Tetradec-2-enoyl-[acp]. (3R)-3-Hydroxytetradecanoyl-[acyl-carrier protein] <=> trans-Tetradec-2-enoyl-[acp] + H2O (R04568, EC 4.2.1.59). Catalysed by 3-hydroxyacyl-[acyl-carrier-protein] dehydratase: fabZ.
(24) trans-Tetradec-2-enoyl-[acp] => Tetradecanoyl-[acp]. Tetradecanoyl-[acp] + NAD+ <=> trans-Tetradec-2-enoyl-[acp] + NADH + H+ (R04966, EC 1.3.1.9). Catalysed by enoyl-[acyl-carrier protein] reductase I: P620_03245; enoyl-[acyl-carrier protein] reductase II: P620_10105. Alternatively: Tetradecanoyl-[acp] + NADP+ <=> trans-Tetradec-2-enoyl-[acp] + NADPH + H+ (R04967, EC 1.3.1.10). Catalysed by enoyl-[acyl-carrier protein] reductase I: P620_03245.
(25) Tetradecanoyl-[acp] + Malonyl-[acyl-carrier protein] => 3-Oxohexadecanoyl-[acp]. Tetradecanoyl-[acp] + Malonyl-[acyl-carrier protein] <=> 3-Oxohexadecanoyl-[acp] + CO2 + Acyl-carrier protein (R04968, EC 2.3.1.179). Catalysed by 3-oxoacyl-[acyl-carrier-protein] synthase II: fabF, P620_06385.
(26) 3-Oxohexadecanoyl-[acp] => (3R)-3-Hydroxypalmitoyl-[acyl-carrier protein]. (3R)-3-Hydroxypalmitoyl-[acyl-carrier protein] + NADP+ <=> 3-Oxohexadecanoyl-[acp] + NADPH + H+ (R04543, EC 1.1.1.100). Catalysed by 3-oxoacyl-[acyl-carrier protein] reductase: fabG, P620_04345, P620_10100.
(27) (3R)-3-Hydroxypalmitoyl-[acyl-carrier protein] => trans-Hexadec-2-enoyl-[acp]. (3R)-3-Hydroxypalmitoyl-[acyl-carrier protein] <=> trans-Hexadec-2-enoyl-[acp] + H2O (R04544, EC 4.2.1.59). Catalysed by 3-hydroxyacyl-[acyl-carrier-protein] dehydratase: fabZ.
(28) trans-Hexadec-2-enoyl-[acp] => Hexadecanoyl-[acp]. Hexadecanoyl-[acp] + NAD+ <=> trans-Hexadec-2-enoyl-[acp] + NADH + H+ (R04969, EC 1.3.1.9). Catalysed by enoyl-[acyl-carrier protein] reductase I: P620_03245; enoyl-[acyl-carrier protein] reductase II: P620_10105. Alternatively: Hexadecanoyl-[acp] + NADP+ <=> trans-Hexadec-2-enoyl-[acp] + NADPH + H+ (R04970, EC 1.3.1.10). Catalysed by enoyl-[acyl-carrier protein] reductase I: P620_03245.

Fatty acid biosynthesis, initiation (module M00082, complete in this genome)
(1) Acetyl-CoA => Malonyl-CoA. ATP + Acetyl-CoA + HCO3- <=> ADP + Orthophosphate + Malonyl-CoA (R00742, EC 6.4.1.2). Catalysed by acetyl-CoA carboxylase, biotin carboxylase subunit: accC (P620_04265); acetyl-CoA carboxylase carboxyl transferase subunit alpha: accA (P620_04275); acetyl-CoA carboxylase carboxyl transferase subunit beta: P620_04270; acetyl-CoA carboxylase biotin carboxyl carrier protein: P620_04255, P620_06425.
(2) Malonyl-CoA => Malonyl-[acyl-carrier protein]. Malonyl-CoA + Acyl-carrier protein <=> CoA + Malonyl-[acyl-carrier protein] (R01626, EC 2.3.1.39). Catalysed by [acyl-carrier-protein] S-malonyltransferase: fabD (P620_04240).
(3) From the substrate of step 1: Acetyl-CoA => Acetyl-[acyl-carrier protein]. Reaction R01624. No gene is listed for this step.
(4) Acetyl-[acyl-carrier protein] + Malonyl-[acyl-carrier protein] => Acetoacetyl-[acp]. Reaction R04355 (fabF, P620_06385), as in step 1 of module M00083.
* Alternative to steps 3-4: Acetyl-CoA + Malonyl-[acyl-carrier protein] => Acetoacetyl-[acp]. Acetyl-CoA + Malonyl-[acyl-carrier protein] <=> Acetoacetyl-[acp] + CoA + CO2 (R10707, EC 2.3.1.180). Catalysed by 3-oxoacyl-[acyl-carrier-protein] synthase III: P620_04230.

Further reactions
* 3-Oxohexanoyl-CoA <=> Butanoyl-CoA + Acetyl-CoA. Acetyl-CoA + Butanoyl-CoA <=> CoA + 3-Oxohexanoyl-CoA (R01177, EC 2.3.1.9). Catalysed by acetyl-CoA C-acetyltransferase: P620_08565, P620_10085.
* Acetoacetyl-CoA <=> Acetyl-CoA. 2 Acetyl-CoA <=> CoA + Acetoacetyl-CoA (R00238, EC 2.3.1.9). Catalysed by acetyl-CoA C-acetyltransferase: P620_08565, P620_10085.
* Hexadecanoyl-[acp] => 3-Oxostearoyl-[acp]. Hexadecanoyl-[acp] + Malonyl-[acyl-carrier protein] <=> 3-Oxostearoyl-[acp] + Acyl-carrier protein + CO2 (R07762, EC 2.3.1.179). Catalysed by 3-oxoacyl-[acyl-carrier-protein] synthase II: fabF, P620_06385.
* 3-Oxostearoyl-[acp] => (3R)-3-Hydroxyoctadecanoyl-[acyl-carrier protein]. 3-Oxostearoyl-[acp] + NADPH + H+ <=> (3R)-3-Hydroxyoctadecanoyl-[acyl-carrier protein] + NADP+ (R07763, EC 1.1.1.100). Catalysed by 3-oxoacyl-[acyl-carrier protein] reductase: fabG, P620_04345, P620_10100.
* (3R)-3-Hydroxyoctadecanoyl-[acyl-carrier protein] => (2E)-Octadecenoyl-[acp]. (3R)-3-Hydroxyoctadecanoyl-[acyl-carrier protein] <=> (2E)-Octadecenoyl-[acp] + H2O (R07764, EC 2.3.1.-, 4.2.1.-). Catalysed by 3-hydroxyacyl-[acyl-carrier-protein] dehydratase: fabZ.
* (2E)-Octadecenoyl-[acp] => Octadecanoyl-[acyl-carrier protein]. (2E)-Octadecenoyl-[acp] + NADH + H+ <=> Octadecanoyl-[acyl-carrier protein] + NAD+ (R07765, EC 1.3.1.9). Catalysed by enoyl-[acyl-carrier protein] reductase I: P620_03245; enoyl-[acyl-carrier protein] reductase II: P620_10105.

Modules complete in this genome
* Fatty acid biosynthesis, initiation (M00082)
* Fatty acid biosynthesis, elongation (M00083)
